One subsystem of Path2Models BMID000000141987, a genome-scale metabolic model of Acinetobacter calcoaceticus (strain PHEA-2): 12 reactions and 21 genes.
The model assigns no subsystems; reactions are grouped by the KEGG pathway of their KEGG reaction, so a group may be only a fragment of its pathway. Arrows are two-way because the pipeline did not curate directions.

- (KDO)2-(lauroyl)-lipid IVA + holo-[acyl-carrier protein] ⇌ a dodecanoyl-[acp] + (KDO)2-lipid IVA in the intracellular. R05146 (EC 2.3.1.-), encoded by htrB [BDGL_000494] or htrB [BDGL_002046] or htrB [BDGL_003343] or MetaCyc_GH86_504_MONOMER or MetaCyc_GH86_2070_MONOMER or MetaCyc_GH86_3414_MONOMER.
- H(+) + CMP + (KDO)2-lipid IVA ⇌ (KDO)-lipid IVA + CMP-3-deoxy-D-manno-octulosonate in the intracellular. CMP-3-deoxy-D-manno-oct-2-ulosonate:(KDO)-lipid IVA 3-deoxy-D-manno-oct-2-ulosonate transferase (EC 2.4.99.13), encoded by kdtA [BDGL_002780].
- H(+) + diphosphate(3-) + CMP-3-deoxy-D-manno-octulosonate ⇌ CTP(3-) + 3-deoxy-D-manno-octulosonate in the intracellular. CTP:3-deoxy-D-manno-octulosonate cytidylyltransferase (EC 2.7.7.38), encoded by kdsB [BDGL_000947] or MetaCyc_GH86_959_MONOMER.
- phosphate + 3-deoxy-D-manno-octulosonate ⇌ 8-phosphonato-3-deoxy-D-manno-oct-2-ulosonate(3-) + H2O in the intracellular. 3-Deoxy-D-manno-octulosonate-8-phosphate 8-phosphohydrolase (EC 3.1.3.45), encoded by kdsC [BDGL_000522] or MetaCyc_GH86_533_MONOMER.
- D-arabinose 5-phosphate + H2O + phosphoenolpyruvate ⇌ 8-phosphonato-3-deoxy-D-manno-oct-2-ulosonate(3-) + phosphate in the intracellular. phosphoenolpyruvate:D-arabinose-5-phosphate C-(1-carboxyvinyl)transferase (phosphate-hydrolysing, 2-carboxy-2-oxoethyl-forming) (EC 2.5.1.55, 4.1.2.16), encoded by kdsA [BDGL_001378] or MetaCyc_GH86_1390_MONOMER.
- H(+) + (KDO)-lipid IVA + CMP ⇌ lipid IVA(4-) + CMP-3-deoxy-D-manno-octulosonate in the intracellular. CMP-3-deoxy-D-manno-oct-2-ulosonate:lipid IVA 3-deoxy-D-manno-oct-2-ulosonate transferase (EC 2.4.99.12), encoded by kdtA [BDGL_002780].
- H(+) + lipid IVA(4-) + ADP ⇌ lipid A disaccharide + ATP in the intracellular. ATP:2,3,2',3'-tetrakis(3-hydroxytetradecanoyl)-D-glucosaminyl-beta-D-1,6-glucosaminyl-alpha-phosphate 4-O'-phosphotransferase (EC 2.7.1.130), encoded by lpxK [BDGL_000946] or MetaCyc_GH86_958_MONOMER.
- H(+) + lipid A disaccharide + UDP ⇌ UDP-2,3-bis(3-hydroxytetradecanoyl)-D-glucosamine(2-) + lipid X(2-) in the intracellular. UDP-2,3-bis(3-hydroxytetradecanoyl)glucosamine:2,3-bis-(3-hydroxytetradecanoyl)-alpha-D-glucosaminyl-1-phosphate 2,3-bis(3-hydroxytetradecanoyl)-glucosaminyltransferase (EC 2.4.1.182), encoded by lpxB [BDGL_001030] or MetaCyc_GH86_1042_MONOMER.
- 2 H(+) + lipid X(2-) + UMP(2-) ⇌ UDP-2,3-bis(3-hydroxytetradecanoyl)-D-glucosamine(2-) + H2O in the intracellular. UDP-2,3-bis[(3R)-3-hydroxymyristoyl]-alpha-D-glucosamine 2,3-bis[(3R)-3-hydroxymyristoyl]-beta-D-glucosaminyl 1-phosphate phosphohydrolase (EC 3.6.1.54), encoded by lpxH [BDGL_001595] or MetaCyc_GH86_1607_MONOMER.
- UDP-2,3-bis(3-hydroxytetradecanoyl)-D-glucosamine(2-) + holo-[acyl-carrier protein] ⇌ (3R)-3-Hydroxytetradecanoyl-[acyl-carrier protein] + UDP-3-O-[(3R)-3-hydroxytetradecanoyl]-D-glucosamine(1-) in the intracellular. (3R)-3-hydroxymyristoyl-[acyl-carrier protein]:UDP-3-O-[(3R)-3-hydroxymyristoyl]-alpha-D-glucosamine N-acetyltransferase (EC 2.3.1.191), encoded by lpxD [BDGL_001450].
- UDP-3-O-[(3R)-3-hydroxytetradecanoyl]-N-acetyl-alpha-D-glucosamine + holo-[acyl-carrier protein] ⇌ (3R)-3-Hydroxytetradecanoyl-[acyl-carrier protein] + UDP-N-acetyl-alpha-D-glucosamine(2-) in the intracellular. (R)-3-Hydroxytetradecanoly-[acyl-carrier-protein]:UDP-N-acetyl-glucosamine 3-O-(3-hydroxytetradecanoyl)transferase (EC 2.3.1.129), encoded by lpxA2 [BDGL_001448].
- H2O + UDP-3-O-[(3R)-3-hydroxytetradecanoyl]-N-acetyl-alpha-D-glucosamine ⇌ UDP-3-O-[(3R)-3-hydroxytetradecanoyl]-D-glucosamine(1-) + acetate in the intracellular. UDP-3-O-[(3R)-3-hydroxymyristoyl]-N-acetylglucosamine amidohydrolase (EC 3.5.1.108), encoded by lpxC [BDGL_002797] or MetaCyc_GH86_2851_MONOMER.

Genes: kdsB, MetaCyc_GH86_959_MONOMER, kdsC, MetaCyc_GH86_533_MONOMER, lpxK, MetaCyc_GH86_958_MONOMER, lpxB, MetaCyc_GH86_1042_MONOMER, htrB, MetaCyc_GH86_504_MONOMER, MetaCyc_GH86_2070_MONOMER, MetaCyc_GH86_3414_MONOMER, kdtA, lpxH, MetaCyc_GH86_1607_MONOMER, kdsA, MetaCyc_GH86_1390_MONOMER, lpxD, lpxC, MetaCyc_GH86_2851_MONOMER, lpxA2

Subsystem: Lipopolysaccharide biosynthesis